One subsystem of Opt83332_1_SEED_model, Mycobacterium Tuberculosis H37Rv (wbryant/incognito), a genome-scale metabolic model of Mycobacterium tuberculosis H37Rv: 3 reactions and 3 genes.
The model file names no subsystems; reactions are grouped by the subsystem or pathway that their identifiers have in BiGG, VMH, KEGG or MetaCyc, so a group may be only a fragment of its pathway.

1. D-Mannose 6-phosphate 1,6-phosphomutase, EC 5.4.2.8
   D-mannose-6-phosphate <=> D-Mannose1-phosphate  (cytosol)
   Genes: pmmA [Rv3257c]

2. ATP:D-fructose-1-phosphate 6-phosphotransferase, EC 2.7.1.56
   D-fructose-1-phosphate + ATP <=> ADP + D-fructose-1,6-bisphosphate  (cytosol)
   Genes: pfkB [Rv2029c]

3. D-Fructose 1-phosphate D-glyceraldehyde-3-phosphate-lyase, EC 4.1.2.13
   D-fructose-1-phosphate <=> D-Glyceraldehyde + Glycerone-phosphate  (cytosol)
   Genes: fba [Rv0363c]

Genes: pmmA, pfkB, fba

Subsystem: Fructose and mannose metabolism